# De Novo Triacylglycerol Biosynthesis TG(8:0/13:0/i-16:0) (SMP0102780, PW103820)

Organism: Mus musculus
Category: Metabolic

## Summary
A triglyceride (TG, triacylglycerol, TAG, or triacylglyceride) is an ester derived from glycerol and three fatty acids. Triglycerides are the main constituents of body fat in humans and other animals, as well as vegetable fat. They are also present in the blood to enable the bidirectional transference of adipose fat and blood glucose from the liver, and are a major component of human skin oils (Wikipedia). De novo biosynthesis of triglycerides is also known as the phosphatidic acid pathway, and it is mainly associated with the liver and adipose tissue. All membrane-localized enzymes are coloured dark green in the image. First, dihydroxyacetone phosphate (or glycerone phosphate) from glycolysis is used by the cytosolic enzyme glycerol-3-phosphate dehydrogenase [NAD(+)] to synthesize sn-glycerol 3-phosphate. Second, the mitochondrial outer membrane enzyme glycerol-3-phosphate acyltransferase esterifies an acyl-group to the sn-1 position of sn-glycerol 3-phosphate to form 1-acyl-sn-glycerol 3-phosphate (lysophosphatidic acid or LPA). The next three steps are localized to the endoplasmic reticulum membrane. The enzyme 1-acyl-sn-glycerol-3-phosphate acyltransferase converts LPA into phosphatidic acid (1,2-diacyl-sn-glycerol 3-phosphate) by esterifying an acyl-group to the sn-2 position of the glycerol backbone. Next, magnesium-dependent phosphatidate phosphatase catalyzes the conversion of phosphatidic acid into diacylglycerol. Last, the enzyme diacylglycerol O-acyltransferase synthesizes triacylglycerol from diacylglycerol and a fatty acyl-CoA.

## Steps
1. NADH + Dihydroxyacetone phosphate + Hydrogen Ion => NAD + Glycerol 3-phosphate; enzyme: Glycerol-3-phosphate dehydrogenase [NAD(+)], cytoplasmic (Gpd1)
2. Octanoyl-CoA + Glycerol 3-phosphate => Coenzyme A + LPA(8:0/0:0); enzyme: Glycerol-3-phosphate acyltransferase 1, mitochondrial (Gpam)
3. Transport: LPA(8:0/0:0) [Mitochondrial Outer Membrane] => LPA(8:0/0:0) [Endoplasmic Reticulum Membrane]
4. LPA(8:0/0:0) + Tridecanoyl-CoA => Coenzyme A + PA(8:0/13:0); enzyme: 1-acyl-sn-glycerol-3-phosphate acyltransferase beta (Agpat2)
5. Water + PA(8:0/13:0) => DG(8:0/13:0/0:0) + Phosphate; enzyme: Phosphatidate phosphatase LPIN1 (Lpin1)
6. DG(8:0/13:0/0:0) + Isohexadecanoyl-CoA => Coenzyme A + TG(8:0/13:0/i-16:0); enzyme: Diacylglycerol O-acyltransferase 1 (Dgat1)

## Linked pathways
Glycolysis via Dihydroxyacetone phosphate

## Proteins
Diacylglycerol O-acyltransferase 1 (Dgat1, Q9Z2A7); Glycerol-3-phosphate acyltransferase 1, mitochondrial (Gpam, Q61586); Phosphatidate phosphatase LPIN1 (Lpin1, Q91ZP3); 1-acyl-sn-glycerol-3-phosphate acyltransferase beta (Agpat2, Q8K3K7); Glycerol-3-phosphate dehydrogenase [NAD(+)], cytoplasmic (Gpd1, P13707)

## Metabolites
Coenzyme A; DG(8:0/13:0/0:0); Dihydroxyacetone phosphate; Glycerol 3-phosphate; Hydrogen Ion; Isohexadecanoyl-CoA; LPA(8:0/0:0); NAD; NADH; Octanoyl-CoA; PA(8:0/13:0); Phosphate; TG(8:0/13:0/i-16:0); Tridecanoyl-CoA; Water